Pathway: Styrene degradation - Exiguobacterium sp. AT1b
KEGG pathway eat00643
Organism: Exiguobacterium sp. AT1b (Prokaryotes > Bacteria > Bacilli > Exiguobacterium)
The steps and any description are KEGG's general ones. This genome's genes are matched to them by orthology.
Class: Metabolism > Xenobiotics biodegradation and metabolism

Reactions:
  Acrylamide => Acrylic acid. Acrylic acid + Ammonia <=> Acrylamide + H2O (R05551, EC 3.5.1.4). Catalysed by amidase: EAT1b_0345.
  3-Vinylcatechol => 2-Hydroxy-6-oxoocta-2,4,7-trienoate. 3-Vinylcatechol + Oxygen <=> 2-Hydroxy-6-oxoocta-2,4,7-trienoate (R05404, EC 1.13.11.2). Catalysed by catechol 2,3-dioxygenase: EAT1b_1952.
  2-Phenylacetamide => Phenylacetic acid. 2-Phenylacetamide + H2O <=> Phenylacetic acid + Ammonia (R02540, EC 3.5.1.4). Catalysed by amidase: EAT1b_0345.
